One subsystem of 40091.23 (emmamglass/PATHGENN), a genome-scale metabolic model of Helcococcus kunzii: 16 reactions and 11 genes.
The model file names no subsystems; reactions are grouped by the subsystem or pathway that their identifiers have in BiGG, VMH, KEGG or MetaCyc, so a group may be only a fragment of its pathway.
The model names genes by KEGG entries, such as cbv:U729_1444. These are probably homologs, not this organism's own genes.

reaction | equation | compartment | EC | gene rule | PMID
5-Formyltetrahydrofolate Cyclo-Ligase | 5-Formyltetrahydrofolate + ATP => ADP + Phosphate + 5-10-Methenyltetrahydrofolate | cytosol | 6.3.3.2 | cbv:U729_1444 | -
N2-Formyl-N1-(5-phospho-D-ribosyl)glycinamide formyltransferase | N-Formyl-GAR + 2 H+ + Tetrahydrofolate <=> 5-10-Methenyltetrahydrofolate + GAR + H2O | cytosol | 2.1.2.2 | gsa:FOC50_00075 | -
5-Formiminotetrahydrofolate ammonia-lyase (cyclizing) | 5-Formiminotetrahydrofolate + 2 H+ <=> NH3 + 5-10-Methenyltetrahydrofolate | cytosol | 4.3.1.4 | acf:AciM339_1462 | -
Methenyltetrahydrofolate Cyclohydrolase | H+ + 10-Formyltetrahydrofolate <=> H2O + 5-10-Methenyltetrahydrofolate | cytosol | 3.5.4.9 | skl:C7J89_10405 | -
Methylenetetrahydrofolate Dehydrogenase (Nadp+) | NADPH + 5-10-Methenyltetrahydrofolate <=> NADP + 5-10-Methylenetetrahydrofolate | cytosol | 1.5.1.5 | skl:C7J89_10405 | -
5-Methyltetrahydrofolate:Nad+ Oxidoreductase | NADH + H+ + 5-10-Methylenetetrahydrofolate <=> NAD + 5-Methyltetrahydrofolate | cytosol | 1.5.1.20 | bbar:RHAL1_02630 | -
5,10-methylenetetrahydrofolate reductase (FADH)-(NADP) | NADPH + H+ + 5-10-Methylenetetrahydrofolate <=> NADP + 5-Methyltetrahydrofolate | cytosol | 1.5.1.20 | bbar:RHAL1_02630 | -
5-Formyltetrahydrofolate:L-glutamate N-formiminotransferase | L-Glutamate + 5-Formyltetrahydrofolate => N-Formyl-L-glutamate + H+ + Tetrahydrofolate | cytosol | 2.1.2.5 | acf:AciM339_1462 | -
10-Formyltetrahydrofolate:L-methionyl-tRNA N-formyltransferase | L-Methionyl-tRNA + 10-Formyltetrahydrofolate <=> N-Formylmethionyl-tRNA + H+ + Tetrahydrofolate | cytosol | 2.1.2.9 | fma:FMG_0662 or srg:XF24_00311 or tmr:Tmar_0918 | -
5,6,7,8-Tetrahydrofolate:Nadp+ Oxidoreductase | Folate + 2 NADPH + 2 H+ <=> 2 NADP + Tetrahydrofolate | cytosol | 1.5.1.3 | pmic:NW74_06220 | -
5,6,7,8-tetrahydrofolate:NADP+ oxidoreductase | NADP + Tetrahydrofolate <=> NADPH + H+ + Dihydrofolate | cytosol | 1.5.1.3 | pmic:NW74_06220 | -
Dihydrofolate:NAD+ oxidoreductase | NAD + Dihydrofolate <=> NADH + H+ + Folate | cytosol | 1.5.1.3 | pmic:NW74_06220 | -
5,6,7,8-Tetrahydrofolate:NAD+ oxidoreductase | 2 NAD + Tetrahydrofolate <=> 2 NADH + 2 H+ + Folate | cytosol | 1.5.1.3 | pmic:NW74_06220 | -
Dihydrofolate:NADP+ oxidoreductase | NADP + Dihydrofolate <=> NADPH + H+ + Folate | cytosol | 1.5.1.3 | pmic:NW74_06220 | -
5,6,7,8-Tetrahydrofolate:NAD+ oxidoreductase | NADH + H+ + Dihydrofolate <=> NAD + Tetrahydrofolate | cytosol | 1.5.1.3 | pmic:NW74_06220 | -
Formate--Tetrahydrofolate Ligase | ATP + Formate + Tetrahydrofolate <=> ADP + Phosphate + 10-Formyltetrahydrofolate | cytosol | 6.3.4.3 | gsa:FOC50_00055 or asac:ATHSA_0965 | -

Genes: fma:FMG_0662, srg:XF24_00311, tmr:Tmar_0918, gsa:FOC50_00075, pmic:NW74_06220, cbv:U729_1444, bbar:RHAL1_02630, gsa:FOC50_00055, asac:ATHSA_0965, acf:AciM339_1462, skl:C7J89_10405

Subsystem: One carbon pool by folate